Reactions with no subsystem in Loigolactobacillus rennini DSM 20253 (part 2 of 2)
Subsystem of Lactobacillus rennini DSM 20253 (Tjmoutinho/Lactobacillus), a genome-scale metabolic model of Loigolactobacillus rennini DSM 20253. It holds 241 reactions and 191 genes.

- CTP + 1,2-dihexadecanoyl-sn-glycerol 3-phosphate <=> PPi + H+ + CDP-1,2-dihexadecanoylglycerol in the cytosol. CDP-diacylglycerol synthetase (n-C16:0) (EC 2.7.7.41), encoded by 1423796_._3_._peg_._1134.
- Glycerol-3-phosphate + CDP-1,2-dihexadecanoylglycerol <=> CMP + Phosphatidylglycerophosphate dihexadecanoyl in the cytosol. Phosphatidylglycerol synthase (n-C16:0) (EC 2.7.8.5), encoded by 1423796_._3_._peg_._854.
- Glycolate + Ubiquinone-8 <=> Glyoxalate + Ubiquinol-8 in the cytosol. Glycolate oxidase, encoded by 1423796_._3_._peg_._549 or 1423796_._3_._peg_._83.
- Isopentenyldiphosphate + pendp => PPi + H+ + all-trans-Hexaprenyl diphosphate in the cytosol. PPTT (EC 2.5.1.-, 2.5.1.33), encoded by (1423796_._3_._peg_._2136 or 1423796_._3_._peg_._951) or 1423796_._3_._peg_._950.
- Isopentenyldiphosphate + all-trans-Hexaprenyl diphosphate => PPi + H+ + all-trans-Heptaprenyl diphosphate in the cytosol. trans-hexaprenyltranstransferase (EC 2.5.1.-, 2.5.1.30), encoded by (1423796_._3_._peg_._2136 or 1423796_._3_._peg_._951) and 1423796_._3_._peg_._950.
- Isopentenyldiphosphate + all-trans-Heptaprenyl diphosphate => PPi + H+ + Farnesylfarnesylgeraniol in the cytosol. rxn12008 (EC 2.5.1.-), no gene assigned.
- Protein serine <=> [Protein]-D-serine in the cytosol. [Protein]-L-serine epimerase (EC 5.1.1.16), encoded by 1423796_._3_._peg_._1970.
- ADP + ribose-5-phosphate <=> Phosphate + ADPribose in the cytosol. ADP:D-ribose-5-phosphate adenylyltransferase (EC 2.7.7.35), encoded by 1423796_._3_._peg_._185.
- ATP + CoA + fa11 => PPi + AMP + fa11coa in the cytosol. FACOAL170(ISO) (EC 6.2.1.3), encoded by 1423796_._3_._peg_._551.
- Glycerol-3-phosphate + fa11coa => CoA + 1-isoheptadecanoyl-sn-glycerol 3-phosphate in the cytosol. isoheptadecanoyl-glycerol-3-phosphate O-acyltransferase (EC 2.3.1.15), no gene assigned.
- fa11coa + 1-isoheptadecanoyl-sn-glycerol 3-phosphate => CoA + H+ + 1,2-diisoheptadecanoyl-sn-glycerol 3-phosphate in the cytosol. isoheptadecanoyl-1-acylglycerol-3-phosphate O-acyltransferase (EC 2.3.1.51), no gene assigned.
- CTP + 1,2-diisoheptadecanoyl-sn-glycerol 3-phosphate <=> PPi + H+ + CDP-1,2-diisoheptadecanoylglycerol in the cytosol. isoheptadecanoyl-phosphatidate cytidylyltransferase (EC 2.7.7.41), encoded by 1423796_._3_._peg_._1134.
- Glycerol-3-phosphate + CDP-1,2-diisoheptadecanoylglycerol <=> CMP + Diisoheptadecanoylphosphatidylglycerophosphate in the cytosol. isoheptadecanoyl-CDPdiacylglycerol:sn-glycerol-3-phosphate 3-phosphatidyltransferase (EC 2.7.8.5), encoded by 1423796_._3_._peg_._854.
- H2O + Diisoheptadecanoylphosphatidylglycerophosphate => Phosphate + H+ + Diisoheptadecanoylphosphatidylglycerol in the cytosol. isoheptadecanoyl-Phosphatidylglycerophosphate phosphohydrolase (EC 3.1.3.27), no gene assigned.
- 2 Diisoheptadecanoylphosphatidylglycerol => Glycerol + Isoheptadecanoylcardiolipin (B. subtilis) in the cytosol. isoheptadecanoyl-cardiolipin synthase, no gene assigned.
- L-Serine + CDP-1,2-diisoheptadecanoylglycerol => CMP + 2 H+ + Diisoheptadecanoylphosphatidylserine in the cytosol. isoheptadecanoyl-CDPdiacylglycerol-serine O-phosphatidyltransferase (EC 2.7.8.8), no gene assigned.
- 2 H+ + Diisoheptadecanoylphosphatidylserine => CO2 + Diisoheptadecanoylphosphatidylethanolamine in the cytosol. isoheptadecanoyl-phosphatidylserine decarboxylase (EC 4.1.1.65), no gene assigned.
- ADP + 1,2-diisoheptadecanoyl-sn-glycerol 3-phosphate => ATP + 1,2-Diisoheptadecanoyl-sn-glycerol in the cytosol. isoheptadecanoyl-Diacylglycerol kinase (EC 2.7.1.107), no gene assigned.
- UDP-glucose + 1,2-Diisoheptadecanoyl-sn-glycerol => UDP + Monoglucosyl-1,2 diisoheptadecanoylglycerol in the cytosol. isoheptadecanoyl-UDP-glucosyltransferase (monoglucosyl), no gene assigned.
- UDP-glucose + Monoglucosyl-1,2 diisoheptadecanoylglycerol => UDP + Diglucosyl-1,2 diisoheptadecanoylglycerol in the cytosol. isoheptadecanoyl-UDP-glucosyltransferase (diglucosyl), no gene assigned.
- 24 CDPglycerol + Diglucosyl-1,2 diisoheptadecanoylglycerol => 24 CMP + 24 H+ + Isoheptadecanoyllipoteichoic acid (n=24), linked, unsubstituted in the cytosol. isoheptadecanoyl-lipoteichoic acid synthesis (n=24), linked, unsubstituted (EC 2.7.8.12), no gene assigned.
- 24 UDP-N-acetylglucosamine + Isoheptadecanoyllipoteichoic acid (n=24), linked, unsubstituted => 24 UDP + Isoheptadecanoyllipoteichoic acid (n=24), linked, N-acetyl-D-glucosamine in the cytosol. isoheptadecanoyl-lipoteichoic acid synthesis (n=24), linked, N-acetylglucosamine substituted (EC 2.7.8.-), no gene assigned.
- 24 ATP + 24 D-Alanine + Isoheptadecanoyllipoteichoic acid (n=24), linked, unsubstituted => 24 PPi + 24 AMP + 48 H+ + Isoheptadecanoyllipoteichoic acid (n=24), linked, D-alanine substituted in the cytosol. isoheptadecanoyl-lipoteichoic acid synthesis (n=24), unlinked, D-alanine substituted, no gene assigned.
- 24 UDP-glucose + Isoheptadecanoyllipoteichoic acid (n=24), linked, unsubstituted => 24 UDP + Isoheptadecanoyllipoteichoic acid (n=24), linked, glucose substituted in the cytosol. isoheptadecanoyl-lipoteichoic acid synthesis (n=24), linked, glucose substituted (EC 2.4.1.52), no gene assigned.
- CMP-N-acetylneuraminate + alpha-N-Acetylneuraminyl-2,3-beta-D-galactosyl-R <=> CMP + H+ + alpha-N-Acetylneuraminyl-2,8-alpha-N-acetylneuraminyl-2,3-beta-D- galactosyl-R in the cytosol. CMP-N-acetylneuraminate:alpha-N-acetylneuraminyl-2,3-beta-D-galactoside alpha-2,8-N-acetylneuraminyltransferase (EC 2.4.99.8), encoded by 1423796_._3_._peg_._69.
- H2O + S-Methyl-3-phospho-1-thio-D-glycerate <=> Phosphate + H+ + S-Methyl-1-thio-D-glycerate in the cytosol. S-Methyl-3-phospho-1-thio-D-glycerate phosphohydrolase (EC 3.1.3.14), encoded by 1423796_._3_._peg_._1644.
- 3-Lysolecithin <=> 2-Lysolecithin in the cytosol. Lysolecithin 2,3-acylmutase (EC 5.4.1.1), encoded by 1423796_._3_._peg_._825 or 1423796_._3_._peg_._887.
- ATP + CoA + fa3 => PPi + AMP + fa3coa in the cytosol. FACOAL150(ISO) (EC 6.2.1.3), encoded by 1423796_._3_._peg_._551.
- CTP + 1,2-diisopentadecanoyl-sn-glycerol 3-phosphate <=> PPi + H+ + CDP-1,2-diisopentadecanoylglycerol in the cytosol. isopentadecanoyl-phosphatidate cytidylyltransferase (EC 2.7.7.41), encoded by 1423796_._3_._peg_._1134.
- Glycerol-3-phosphate + CDP-1,2-diisopentadecanoylglycerol <=> CMP + Diisopentadecanoylphosphatidylglycerophosphate in the cytosol. isopentadecanoyl-CDPdiacylglycerol:sn-glycerol-3-phosphate 3-phosphatidyltransferase (EC 2.7.8.5), encoded by 1423796_._3_._peg_._854.
- NAD + 3-Hydroxyisobutyrate <=> NADH + H+ + 3-Oxo-2-methylpropanoate in the cytosol. 3-Hydroxy-2-methylpropanoate:NAD+ oxidoreductase (EC 1.1.1.31), encoded by 1423796_._3_._peg_._440.
- NAD + Dihydrolipoamide <=> NADH + H+ + Lipoamide in the cytosol. Dihydrolipoamide:NAD+ oxidoreductase (EC 1.8.1.4), encoded by 1423796_._3_._peg_._481.
- Glycolate + Menaquinone 8 => Glyoxalate + Menaquinol 8 in the cytosol. Glycolate oxidase, encoded by 1423796_._3_._peg_._549 or 1423796_._3_._peg_._83.
- H2O + cellobiose 6-phoshate => D-Glucose + D-glucose-6-phosphate in the cytosol. 6-phospho-beta-D-glucosyl-(1->4)-D-glucose 6-phosphoglucohydrolase (EC 3.2.1.86), encoded by (1423796_._3_._peg_._1097 or 1423796_._3_._peg_._1244 or 1423796_._3_._peg_._1294 or 1423796_._3_._peg_._1556) or (1423796_._3_._peg_._1097 or 1423796_._3_._peg_._1244 or 1423796_._3_._peg_._1294 or 1423796_._3_._peg_._1556).
- D-Glucose <=> D-Fructose in the cytosol. D-glucose aldose-ketose-isomerase (EC 5.3.1.5), encoded by 1423796_._3_._peg_._573 or 1423796_._3_._peg_._2002.
- ATP + NH3 + Undecaprenyl-diphospho-N-acetylmuramoyl--N-acetylglucosamine-L-ala-D-glu-meso-2-6-diaminopimeloyl-D-ala-D-ala => ADP + Phosphate + H+ + Undecaprenyl-diphospho-N-acetylmuramoyl-(N-acetylglucosamine)-L-alanyl-D-glutaminyl-meso-2,6-diaminopimeloyl-D-alanyl-D-alanine in the cytosol. Undecaprenyl-diphospho-N-acetylmuramoyl-(N-acetylglucosamine)- (EC 6.3.1.2), encoded by 1423796_._3_._peg_._100.
- AMP + Triphosphate <=> ADP + PPi in the cytosol. adenylate kinase (Inorganic triphosphate), encoded by 1423796_._3_._peg_._1262.
- H2O + 5-Hydroxyisourate => CO2 + H+ + Allantoin in the cytosol. rxn04133, no gene assigned.
- H2O2 + trdrd => 2 H2O + trdox in the cytosol. hydrogen peroxide reductase (thioredoxin) (EC 1.11.1.-), encoded by Thioredoxin or Thioredoxin.
- H2O + Cystathionine => NH3 + Pyruvate + Homocysteine in the cytosol. Cystathionine L-homocysteine-lyase (deaminating) (EC 4.4.1.8), encoded by 1423796_._3_._peg_._2030.
- O2 + 2 Isobutyryl-CoA => 2 H2O + 2 Methacrylyl-CoA in the cytosol. 2-Methylpropanoyl-CoA:oxygen 2,3-oxidoreductase (EC 1.3.99.2), encoded by 1423796_._3_._peg_._554 or 1423796_._3_._peg_._556.
- CMP-N-acetylneuraminate + GM1 <=> CMP + H+ + GD1b in the cytosol. rxn06759 (EC 2.4.99.8), encoded by 1423796_._3_._peg_._69.
- CTP + 1,2-ditetradecanoyl-sn-glycerol 3-phosphate <=> PPi + H+ + CDP-1,2-ditetradecanoylglycerol in the cytosol. CDP-diacylglycerol synthetase (n-C14:0) (EC 2.7.7.41), encoded by 1423796_._3_._peg_._1134.
- Glycerol-3-phosphate + CDP-1,2-ditetradecanoylglycerol <=> CMP + Phosphatidylglycerophosphate ditetradecanoyl in the cytosol. Phosphatidylglycerol synthase (n-C14:0) (EC 2.7.8.5), encoded by 1423796_._3_._peg_._854.
- S-Alkyl-L-cysteine S-oxide <=> Dehydroalanine + Alkyl sulfenate in the cytosol. S-Alkyl-L-cysteine S-oxide alkyl-sulfenate-lyase (EC 4.4.1.4), encoded by 1423796_._3_._peg_._2030.
- Glycolate + 2-Demethylmenaquinone 8 => Glyoxalate + 2-Demethylmenaquinol 8 in the cytosol. Glycolate oxidase, encoded by 1423796_._3_._peg_._549 or 1423796_._3_._peg_._83.
- ATP + CoA + octadecenoate => PPi + AMP + Octadecenoyl-CoA in the cytosol. fatty-acid--CoA ligase (octadecenoate), encoded by 1423796_._3_._peg_._551.
- S-Adenosyl-homocysteine + H+ + Menaquinone 7 => S-Adenosyl-L-methionine + 2dmmq7 in the cytosol. S-adenosylmethione:2-demthylmenaquinone methyltransferase (menaquinone 7), no gene assigned.
- NADH + CO2 + PPi + H+ + 2dmmq7 => NAD + 1-4-Dihydroxy-2-naphthoate + all-trans-Heptaprenyl diphosphate in the cytosol. 1,4-dihydroxy-2-naphthoate octaprenyltransferase, no gene assigned.
- 2 H+ + Glycerol-3-phosphate + ocdca => H2O + 2-octadecanoyl-sn-glycerol 3-phosphate in the cytosol. Lysophospholipase L2 (2-acylglycerophosphotidate, n-C18:0) (EC 3.1.1.5), no gene assigned.
- H+ + ocdca + 2-octadecanoyl-sn-glycerol 3-phosphate => H2O + 1,2-dioctadecanoyl-sn-glycerol 3-phosphate in the cytosol. Phospholipase A1 (phosphatidate, n-C18:0) (periplasm) (EC 3.1.1.32), no gene assigned.
- CTP + 1,2-dioctadecanoyl-sn-glycerol 3-phosphate <=> PPi + H+ + CDP-1,2-dioctadecanoylglycerol in the cytosol. CDP-diacylglycerol synthetase (n-C18:0) (EC 2.7.7.41), encoded by 1423796_._3_._peg_._1134.
- Glycerol-3-phosphate + CDP-1,2-dioctadecanoylglycerol <=> CMP + Phosphatidylglycerophosphate dioctadecanoyl in the cytosol. Phosphatidylglycerol synthase (n-C18:0) (EC 2.7.8.5), encoded by 1423796_._3_._peg_._854.
- H2O + Phosphatidylglycerophosphate dioctadecanoyl => Phosphate + H+ + Phosphatidylglycerol dioctadecanoyl in the cytosol. phosphatidylglycerol phosphate phosphatase (n-C18:0) (EC 3.1.3.27), no gene assigned.
- 2 Phosphatidylglycerol dioctadecanoyl => Glycerol + Stearoylcardiolipin (B. subtilis) in the cytosol. stearoyl-cardiolipin synthase, no gene assigned.
- ADP + 1,2-dioctadecanoyl-sn-glycerol 3-phosphate => ATP + 1,2-Diacyl-sn-glycerol dioctadecanoyl in the cytosol. diacylglycerol kinase (n-C18:0) (EC 2.7.1.107), no gene assigned.
- UDP-glucose + 1,2-Diacyl-sn-glycerol dioctadecanoyl => UDP + Monoglucosyl-1,2 distearoylglycerol in the cytosol. stearoyl-UDP-glucosyltransferase (monoglucosyl), no gene assigned.
- UDP-glucose + Monoglucosyl-1,2 distearoylglycerol => UDP + Diglucosyl-1,2 distearoylglycerol in the cytosol. stearoyl-UDP-glucosyltransferase (diglucosyl), no gene assigned.
- 24 CDPglycerol + Diglucosyl-1,2 distearoylglycerol => 24 CMP + 24 H+ + Stearoyllipoteichoic acid (n=24), linked, unsubstituted in the cytosol. stearoyl-lipoteichoic acid synthesis (n=24), linked, unsubstituted (EC 2.7.8.12), no gene assigned.
- 24 UDP-glucose + Stearoyllipoteichoic acid (n=24), linked, unsubstituted => 24 UDP + Stearoyllipoteichoic acid (n=24), linked, glucose substituted in the cytosol. stearoyl-lipoteichoic acid synthesis (n=24), linked, glucose substituted (EC 2.4.1.52), no gene assigned.
- 24 UDP-N-acetylglucosamine + Stearoyllipoteichoic acid (n=24), linked, unsubstituted => 24 UDP + Stearoyllipoteichoic acid (n=24), linked, N-acetyl-D-glucosamine in the cytosol. stearoyl-lipoteichoic acid synthesis (n=24), linked, N-acetylglucosamine substituted (EC 2.7.8.-), no gene assigned.
- 24 ATP + 24 D-Alanine + Stearoyllipoteichoic acid (n=24), linked, unsubstituted => 24 PPi + 24 AMP + 48 H+ + Stearoyllipoteichoic acid (n=24), linked, D-alanine substituted in the cytosol. stearoyl-lipoteichoic acid synthesis (n=24), unlinked, D-alanine substituted, no gene assigned.
- H+ + Glycerophosphoethanolamine + ocdca => H2O + 2-Acyl-sn-glycero-3-phosphoethanolamine (n-C18:0) in the cytosol. Lysophospholipase L2 (2-acylglycerophosphoethanolamine, n-C18:0) (EC 3.1.1.5), no gene assigned.
- H+ + ocdca + 2-Acyl-sn-glycero-3-phosphoethanolamine (n-C18:0) => H2O + phosphatidylethanolamine dioctadecanoyl in the cytosol. Phospholipase A1 (phosphatidylethanolamine, n-C18:0) (periplasm) (EC 3.1.1.32), no gene assigned.
- O2 + 2-Octaprenyl-6-methoxyphenol => H2O + 2-Octaprenyl-6-methoxy-1,4-benzoquinone in the cytosol. 2-octaprenyl-6-methoxyphenol hydroxylase, no gene assigned.
- H2O + 30 UDP-glucose + 30 UDP-N-acetyl-D-galactosamine => 30 UDP + 30 H+ + 30 UMP + tcam in the cytosol. TECA4S, no gene assigned.
- O2 + 2 2-Octaprenylphenol => 2 2-Octaprenyl-6-hydroxyphenol in the cytosol. 2-octaprenylphenol hydroxylase, no gene assigned.
- H2O + Adenosine 3-5-bisphosphate => Phosphate + AMP in the cytosol. Adenosine 3',5'-bisphosphate 3'-phosphohydrolase (EC 3.1.3.7), no gene assigned.
- 45 CDPglycerol + N-Acetyl-beta-D-mannosaminyl-1,4-N-acetyl-D- glucosaminyldiphosphoundecaprenol => 45 CMP + 45 H+ + Prenol-45n teichoic acid in the cytosol. CDP-glycerol:poly(glycerophosphate) glycerophosphotransferase (EC 2.7.8.12), no gene assigned.
- 45 ATP + 45 D-Alanine + Prenol-45n teichoic acid => 45 PPi + 45 AMP + 90 H+ + Prenol-45n teichoic acid-alanine substituted in the cytosol. D-alanine-poly(phosphoribitol) ligase (EC 6.1.1.13), no gene assigned.
- 45 UDP-glucose + Prenol-45n teichoic acid => 45 UDP + Prenol-45n teichoic acid-glucose substituted in the cytosol. Poly(glycerol-phosphate) alpha-glucosyltransferase (EC 2.4.1.52), no gene assigned.
- Malonyl-acyl-carrierprotein- + 7-methyl-octanoyl-ACP => CO2 + ACP + 9-methyl-3-oxo-decanoyl-ACP in the cytosol. 7-methyl-octanoyl-ACP:malonyl-[acyl-carrier-protein] C-acyltransferase (decarboxylating) (EC 2.3.1.0), encoded by 1423796_._3_._peg_._1900.
- 2-Methylbutyryl-CoA + ACP => CoA + H+ + 2-methylbutyryl-ACP in the cytosol. 2-methylbutanoyl-CoA:[acyl-carrier-protein] transferase (EC 2.3.1.0), no gene assigned.
- Malonyl-acyl-carrierprotein- + 2-methylbutyryl-ACP => CO2 + ACP + 4-methyl-3-oxo-hexanoyl-ACP in the cytosol. 4-methyl-3-oxo-hexanoyl-ACP:malonyl-[acyl-carrier-protein] C-acyltransferase (decarboxylating) (EC 2.3.1.0), encoded by 1423796_._3_._peg_._1900.
- 8 H2O + 16 NADP + 7 CO2 + 7 ACP + Octadecanoyl-ACP => 16 NADPH + 15 H+ + Acetoacetyl-ACP + 7 Malonyl-acyl-carrierprotein- in the cytosol. Fatty acid biosynthesis (n-C18:0), no gene assigned.
- Malonyl-acyl-carrierprotein- + 6-methyl-octanoyl-ACP => CO2 + ACP + 8-methyl-3-oxo-decanoyl-ACP in the cytosol. 6-methyl-octanoyl-ACP:malonyl-[acyl-carrier-protein] C-acyltransferase (decarboxylating) (EC 2.3.1.0), encoded by 1423796_._3_._peg_._1900.
- Isovaleryl-CoA + ACP => CoA + H+ + isovaleryl-ACP in the cytosol. 3-methylbutanoyl-CoA:[acyl-carrier-protein] transferase (EC 2.3.1.0), no gene assigned.
- Malonyl-acyl-carrierprotein- + isovaleryl-ACP => CO2 + ACP + 5-methyl-3-oxo-hexanoyl-ACP in the cytosol. 3-methylbutanoyl-ACP:malonyl-[acyl-carrier-protein] C-acyltransferase (decarboxylating) (EC 2.3.1.0), encoded by 1423796_._3_._peg_._1900.
- NADPH + H+ + 5-methyl-3-oxo-hexanoyl-ACP => NADP + 5-methyl-3-hydroxy-hexanoyl-ACP in the cytosol. 5-methyl-3-oxo-hexanoyl-ACP:NADP+ oxidoreductase (EC 1.1.1.0), no gene assigned.
- 5-methyl-3-hydroxy-hexanoyl-ACP => H2O + 5-methyl-trans-hex-2-enoyl-ACP in the cytosol. 5-methyl-3-hydroxy-hexanoyl-ACP hydro-lyase (EC 4.2.1.0), no gene assigned.
- NADH + H+ + 5-methyl-trans-hex-2-enoyl-ACP => NAD + 5-methyl-hexanoyl-ACP in the cytosol. 5-methyl-trans-hex-2-enoyl-ACP:NAD+ oxidoreductase (A-specific) (EC 1.3.1.0), no gene assigned.
- Malonyl-acyl-carrierprotein- + 5-methyl-hexanoyl-ACP => CO2 + ACP + 7-methyl-3-oxo-octanoyl-ACP in the cytosol. 5-methyl-hexanoyl-ACP:malonyl-[acyl-carrier-protein] C-acyltransferase (decarboxylating) (EC 2.3.1.0), encoded by 1423796_._3_._peg_._1900.
- NADPH + H+ + 7-methyl-3-oxo-octanoyl-ACP => NADP + 7-methyl-3-hydroxy-octanoyl-ACP in the cytosol. 7-methyl-3-oxo-octanoyl-ACP:NADP+ oxidoreductase (EC 1.1.1.0), no gene assigned.
- 7-methyl-3-hydroxy-octanoyl-ACP => H2O + 7-methyl-trans-oct-2-enoyl-ACP in the cytosol. 7-methyl-3-hydroxy-octanoyl-ACP hydro-lyase (EC 4.2.1.0), no gene assigned.
- NADPH + H+ + 7-methyl-trans-oct-2-enoyl-ACP => NADP + 7-methyl-octanoyl-ACP in the cytosol. 7-methyl-trans-oct-2-enoyl-ACP:NADP+ oxidoreductase (A-specific) (EC 1.3.1.0), no gene assigned.
- NADPH + H+ + 8-methyl-3-oxo-decanoyl-ACP => NADP + 8-methyl-3-hydroxy-decanoyl-ACP in the cytosol. 8-methyl-3-oxo-decanoyl-ACP:NADP+ oxidoreductase (EC 1.1.1.0), no gene assigned.
- 8-methyl-3-hydroxy-decanoyl-ACP => H2O + 8-methyl-trans-dec-2-enoyl-ACP in the cytosol. 8-methyl-3-hydroxy-decanoyl-ACP hydro-lyase (EC 4.2.1.0), no gene assigned.
- NADPH + H+ + 8-methyl-trans-dec-2-enoyl-ACP => NADP + 8-methyl-decanoyl-ACP in the cytosol. 8-methyl-trans-dec-2-enoyl-ACP:NADP+ oxidoreductase (A-specific) (EC 1.3.1.0), no gene assigned.
- Malonyl-acyl-carrierprotein- + 8-methyl-decanoyl-ACP => CO2 + ACP + 10-methyl-3-oxo-dodecanoyl-ACP in the cytosol. 8-methyl-decanoyl-ACP:malonyl-[acyl-carrier-protein] C-acyltransferase (decarboxylating) (EC 2.3.1.0), encoded by 1423796_._3_._peg_._1900.
- NADPH + H+ + 10-methyl-3-oxo-dodecanoyl-ACP => NADP + 10-methyl-3-hydroxy-dodecanoyl-ACP in the cytosol. 10-methyl-3-oxo-dodecanoyl-ACP:NADP+ oxidoreductase (EC 1.1.1.0), no gene assigned.
- 10-methyl-3-hydroxy-dodecanoyl-ACP => H2O + 10-methyl-trans-dodec-2-enoyl-ACP in the cytosol. 10-methyl-3-hydroxy-dodecanoyl-ACP hydro-lyase (EC 4.2.1.0), no gene assigned.
- NADPH + H+ + 10-methyl-trans-dodec-2-enoyl-ACP => NADP + 10-methyl-dodecanoyl-ACP in the cytosol. 10-methyl-trans-dodec-2-enoyl-ACP:NADP+ oxidoreductase (A-specific) (EC 1.3.1.0), no gene assigned.
- Malonyl-acyl-carrierprotein- + 10-methyl-dodecanoyl-ACP => CO2 + ACP + 12-methyl-3-oxo-tetra-decanoyl-ACP in the cytosol. 10-methyl-dodecanoyl-ACP:malonyl-[acyl-carrier-protein] C-acyltransferase (decarboxylating) (EC 2.3.1.0), encoded by 1423796_._3_._peg_._1900.
- NADPH + H+ + 12-methyl-3-oxo-tetra-decanoyl-ACP => NADP + 12-methyl-3-hydroxy-tetra-decanoyl-ACP in the cytosol. 12-methyl-3-oxo-tetra-decanoyl-ACP:NADP+ oxidoreductase (EC 1.1.1.0), no gene assigned.
- 12-methyl-3-hydroxy-tetra-decanoyl-ACP => H2O + 12-methyl-trans-tetra-dec-2-enoyl-ACP in the cytosol. 12-methyl-3-hydroxy-tetra-decanoyl-ACP hydro-lyase (EC 4.2.1.0), no gene assigned.
- NADPH + H+ + 12-methyl-trans-tetra-dec-2-enoyl-ACP => NADP + 12-methyl-tetra-decanoyl-ACP in the cytosol. 12-methyl-trans-tetra-dec-2-enoyl-ACP:NADP+ oxidoreductase (A-specific) (EC 1.3.1.0), no gene assigned.
- Malonyl-acyl-carrierprotein- + 12-methyl-tetra-decanoyl-ACP => CO2 + ACP + 14-methyl-3-oxo-hexa-decanoyl-ACP in the cytosol. 12-methyl-tetra-decanoyl-ACP:malonyl-[acyl-carrier-protein] C-acyltransferase (decarboxylating) (EC 2.3.1.0), encoded by 1423796_._3_._peg_._1900.
- NADPH + H+ + 14-methyl-3-oxo-hexa-decanoyl-ACP => NADP + 14-methyl-3-hydroxy-hexa-decanoyl-ACP in the cytosol. 14-methyl-3-oxo-hexa-decanoyl-ACP:NADP+ oxidoreductase (EC 1.1.1.0), no gene assigned.
- 14-methyl-3-hydroxy-hexa-decanoyl-ACP => H2O + 14-methyl-trans-hexa-dec-2-enoyl-ACP in the cytosol. 14-methyl-3-hydroxy-hexa-decanoyl-ACP hydro-lyase (EC 4.2.1.0), no gene assigned.
- NADPH + H+ + 14-methyl-trans-hexa-dec-2-enoyl-ACP => NADP + 14-methyl-hexa-decanoyl-ACP in the cytosol. 14-methyl-trans-hexa-dec-2-enoyl-ACP:NADP+ oxidoreductase (A-specific) (EC 1.3.1.0), no gene assigned.
- CoA + 2 H+ + 14-methyl-hexa-decanoyl-ACP => fa12coa + ACP in the cytosol. 14-methyl-hexa-decanoyl-ACP:[acyl-carrier-protein] transferase (EC 2.3.1.0), no gene assigned.
- Malonyl-acyl-carrierprotein- + 13-methyl-tetra-decanoyl-ACP => CO2 + ACP + 15-methyl-3-oxo-hexa-decanoyl-ACP in the cytosol. 13-methyl-tetra-decanoyl-ACP:malonyl-[acyl-carrier-protein] C-acyltransferase (decarboxylating) (EC 2.3.1.0), encoded by 1423796_._3_._peg_._1900.
- NADPH + H+ + 15-methyl-3-oxo-hexa-decanoyl-ACP => NADP + 15-methyl-3-hydroxy-hexa-decanoyl-ACP in the cytosol. 15-methyl-3-oxo-hexa-decanoyl-ACP:NADP+ oxidoreductase (EC 1.1.1.0), no gene assigned.
- 15-methyl-3-hydroxy-hexa-decanoyl-ACP => H2O + 15-methyl-trans-hexa-dec-2-enoyl-ACP in the cytosol. 15-methyl-3-hydroxy-hexa-decanoyl-ACP hydro-lyase (EC 4.2.1.0), no gene assigned.
- NADPH + H+ + 15-methyl-trans-hexa-dec-2-enoyl-ACP => NADP + 15-methyl-hexa-decanoyl-ACP in the cytosol. 15-methyl-trans-hexa-dec-2-enoyl-ACP:NADP+ oxidoreductase (A-specific) (EC 1.3.1.0), no gene assigned.
- CoA + 2 H+ + 15-methyl-hexa-decanoyl-ACP => fa11coa + ACP in the cytosol. 15-methyl-hexa-decanoyl-ACP:[acyl-carrier-protein] transferase (EC 2.3.1.0), no gene assigned.
- Malonyl-acyl-carrierprotein- + 11-methyl-dodecanoyl-ACP => CO2 + ACP + 13-methyl-3-oxo-tetra-decanoyl-ACP in the cytosol. 11-methyl-dodecanoyl-ACP:malonyl-[acyl-carrier-protein] C-acyltransferase (decarboxylating) (EC 2.3.1.0), encoded by 1423796_._3_._peg_._1900.
- NADPH + H+ + 13-methyl-3-oxo-tetra-decanoyl-ACP => NADP + 13-methyl-3-hydroxy-tetra-decanoyl-ACP in the cytosol. 13-methyl-3-oxo-tetra-decanoyl-ACP:NADP+ oxidoreductase (EC 1.1.1.0), no gene assigned.
- 13-methyl-3-hydroxy-tetra-decanoyl-ACP => H2O + 13-methyl-trans-tetra-dec-2-enoyl-ACP in the cytosol. 13-methyl-3-hydroxy-tetra-decanoyl-ACP hydro-lyase (EC 4.2.1.0), no gene assigned.
- NADPH + H+ + 13-methyl-trans-tetra-dec-2-enoyl-ACP => NADP + 13-methyl-tetra-decanoyl-ACP in the cytosol. 13-methyl-trans-tetra-dec-2-enoyl-ACP:NADP+ oxidoreductase (A-specific) (EC 1.3.1.0), no gene assigned.
- Malonyl-acyl-carrierprotein- + 4-methyl-pentanoyl-ACP => CO2 + ACP + 6-methyl-3-oxo-heptanoyl-ACP in the cytosol. 4-methyl-pentanoyl-ACP:malonyl-[acyl-carrier-protein] C-acyltransferase (decarboxylating) (EC 2.3.1.0), encoded by 1423796_._3_._peg_._1900.
- Malonyl-acyl-carrierprotein- + 6-methyl-heptanoyl-ACP => CO2 + ACP + 8-methyl-3-oxo-nonanoyl-ACP in the cytosol. 6-methyl-heptanoyl-ACP:malonyl-[acyl-carrier-protein] C-acyltransferase (decarboxylating) (EC 2.3.1.0), encoded by 1423796_._3_._peg_._1900.
- Malonyl-acyl-carrierprotein- + 9-methyl-decanoyl-ACP => CO2 + ACP + 11-methyl-3-oxo-dodecanoyl-ACP in the cytosol. 9-methyl-decanoyl-ACP:malonyl-[acyl-carrier-protein] C-acyltransferase (decarboxylating) (EC 2.3.1.0), encoded by 1423796_._3_._peg_._1900.
- NADPH + H+ + 11-methyl-3-oxo-dodecanoyl-ACP => NADP + 11-methyl-3-hydroxy-dodecanoyl-ACP in the cytosol. 11-methyl-3-oxo-dodecanoyl-ACP:NADP+ oxidoreductase (EC 1.1.1.0), no gene assigned.
- 11-methyl-3-hydroxy-dodecanoyl-ACP => H2O + 11-methyl-trans-dodec-2-enoyl-ACP in the cytosol. 11-methyl-3-hydroxy-dodecanoyl-ACP hydro-lyase (EC 4.2.1.0), no gene assigned.
- NADPH + H+ + 11-methyl-trans-dodec-2-enoyl-ACP => NADP + 11-methyl-dodecanoyl-ACP in the cytosol. 11-methyl-trans-dodec-2-enoyl-ACP:NADP+ oxidoreductase (A-specific) (EC 1.3.1.0), no gene assigned.
- Malonyl-acyl-carrierprotein- + 12-methyl-tridecanoyl-ACP => CO2 + ACP + 14-methyl-3-oxo-pentadecanoyl-ACP in the cytosol. 12-methyl-tridecanoyl-ACP:malonyl-[acyl-carrier-protein] C-acyltransferase (decarboxylating) (EC 2.3.1.0), encoded by 1423796_._3_._peg_._1900.
- Malonyl-acyl-carrierprotein- + isobutyryl-ACP => CO2 + ACP + 4-methyl-3-oxo-pentanoyl-ACP in the cytosol. 2-methylpropionyl-ACP:malonyl-[acyl-carrier-protein] C-acyltransferase (decarboxylating) (EC 2.3.1.0), encoded by 1423796_._3_._peg_._1900.
- Malonyl-acyl-carrierprotein- + 4-methyl-hexanoyl-ACP => CO2 + ACP + 6-methyl-3-oxo-octanoyl-ACP in the cytosol. 4-methyl-hexanoyl-ACP:malonyl-[acyl-carrier-protein] C-acyltransferase (decarboxylating) (EC 2.3.1.0), encoded by 1423796_._3_._peg_._1900.
- NADPH + H+ + 6-methyl-3-oxo-octanoyl-ACP => NADP + 6-methyl-3-hydroxy-octanoyl-ACP in the cytosol. 6-methyl-3-oxo-octanoyl-ACP:NADP+ oxidoreductase (EC 1.1.1.0), no gene assigned.
- 6-methyl-3-hydroxy-octanoyl-ACP => H2O + 6-methyl-trans-oct-2-enoyl-ACP in the cytosol. 6-methyl-3-hydroxy-octanoyl-ACP hydro-lyase (EC 4.2.1.0), no gene assigned.
- NADPH + H+ + 6-methyl-trans-oct-2-enoyl-ACP => NADP + 6-methyl-octanoyl-ACP in the cytosol. 6-methyl-trans-oct-2-enoyl-ACP:NADP+ oxidoreductase (A-specific) (EC 1.3.1.0), no gene assigned.
- hexadecanoyl-acp + Malonyl-acyl-carrierprotein- => CO2 + ACP + 3-Oxooctodecanoyl-ACP in the cytosol. 3-Oxooctodecanoyl-ACP:malonyl-[acyl-carrier-protein] C-acyltransferase (decarboxylating) (EC 2.3.1.0), encoded by 1423796_._3_._peg_._1900.
- Malonyl-acyl-carrierprotein- + 8-methyl-nonanoyl-ACP => CO2 + ACP + 10-methyl-3-oxo-undecanoyl-ACP in the cytosol. 8-methyl-nonanoyl-ACP:malonyl-[acyl-carrier-protein] C-acyltransferase (decarboxylating) (EC 2.3.1.0), encoded by 1423796_._3_._peg_._1900.
- Malonyl-acyl-carrierprotein- + 10-methyl-undecanoyl-ACP => CO2 + ACP + 12-methyl-3-oxo-tridecanoyl-ACP in the cytosol. 10-methyl-undecanoyl-ACP:malonyl-[acyl-carrier-protein] C-acyltransferase (decarboxylating) (EC 2.3.1.0), encoded by 1423796_._3_._peg_._1900.
- NADPH + H+ + 4-methyl-3-oxo-hexanoyl-ACP => NADP + 4-methyl-3-hydroxy-hexanoyl-ACP in the cytosol. 4-methyl-3-oxo-hexanoyl-ACP:NADP+ oxidoreductase (EC 1.1.1.0), no gene assigned.
- 4-methyl-3-hydroxy-hexanoyl-ACP => H2O + 4-methyl-trans-hex-2-enoyl-ACP in the cytosol. 4-methyl-3-hydroxy-hexanoyl-ACP hydro-lyase (EC 4.2.1.0), no gene assigned.
- NADH + H+ + 4-methyl-trans-hex-2-enoyl-ACP => NAD + 4-methyl-hexanoyl-ACP in the cytosol. 4-methyl-trans-hex-2-enoyl-ACP:NAD+ oxidoreductase (A-specific) (EC 1.3.1.0), no gene assigned.
- NADPH + H+ + 9-methyl-3-oxo-decanoyl-ACP => NADP + 9-methyl-3-hydroxy-decanoyl-ACP in the cytosol. 9-methyl-3-oxo-decanoyl-ACP:NADP+ oxidoreductase (EC 1.1.1.0), no gene assigned.
- 9-methyl-3-hydroxy-decanoyl-ACP => H2O + 9-methyl-trans-dec-2-enoyl-ACP in the cytosol. 9-methyl-3-hydroxy-decanoyl-ACP hydro-lyase (EC 4.2.1.0), no gene assigned.
- NADPH + H+ + 9-methyl-trans-dec-2-enoyl-ACP => NADP + 9-methyl-decanoyl-ACP in the cytosol. 9-methyl-trans-dec-2-enoyl-ACP:NADP+ oxidoreductase (A-specific) (EC 1.3.1.0), no gene assigned.
- ATP + H2CO3 + Holo-[carboxylase] <=> ADP + Phosphate + H+ + Carboxybiotin-carboxyl-carrier protein in the cytosol. biotin-carboxyl-carrier-protein:carbon-dioxide ligase (ADP-forming) (EC 6.3.4.14), encoded by 1423796_._3_._peg_._1339 and 1423796_._3_._peg_._1901 and 1423796_._3_._peg_._1902.
- Acetyl-CoA + Carboxybiotin-carboxyl-carrier protein => Malonyl-CoA + Holo-[carboxylase] in the cytosol. Acetyl-CoA:carbon-dioxide ligase (ADP-forming) (EC 6.4.1.2), encoded by 1423796_._3_._peg_._1903.